1167628.4 (emmamglass/ProbioticsAndWomensHealth): Arachidonic acid metabolism
Organism: Actinomyces massiliensis 4401292
3 reactions and 2 genes.
The model file names no subsystems; reactions are grouped by the subsystem or pathway that their identifiers have in BiGG, VMH, KEGG or MetaCyc, so a group may be only a fragment of its pathway.
Gene identifiers with a prefix, such as cfus:CYFUS_001424, appear to be sequence matches in KEGG and can belong to other species.

reaction | equation | compartment | EC | gene rule | PMID
rxn33373_c: (5Z,13E)-(15S)-9alpha,11alpha,15-trihydroxyprosta-5,13- | Dinoprostone + NADPH + H+ <-> PGF2a + NADP | cytosol | 1.1.1.184, 1.1.1.189 | cfus:CYFUS_001424 | -
rxn04841_c: Glutathione: 15-HPETE oxidoreductase | 15(S)-HPETE + 2 GSH -> Oxidized glutathione + 15(S)-HETE + H2O | cytosol | 1.11.1.9 | lagg:B0E33_08635 | -
rxn04840_c: Glutathione: 5-HPETE oxidoreductase | 5(S)-HPETE + 2 GSH -> 5-HETE + H2O + Oxidized glutathione | cytosol | 1.11.1.9 | lagg:B0E33_08635 | -